Cardiolipin Biosynthesis CL(a-13:0/i-13:0/i-14:0/16:0) (PW588240)

Organism: Bos taurus
Category: Metabolic
Propagated by homology from PW387116

Summary:
Cardiolipin (CL) is an important component of the inner mitochondrial membrane where it constitutes about 20% of the total lipid composition. It is essential for the optimal function of numerous enzymes that are involved in mitochondrial energy metabolism (Wikipedia). Cardiolipin biosynthesis occurs mainly in the mitochondria, but there also exists an alternative synthesis route for CDP-diacylglycerol that takes place in the endoplasmic reticulum. This second route may supplement this pathway. All membrane-localized enzymes are coloured dark green in the image. First, dihydroxyacetone phosphate (or glycerone phosphate) from glycolysis is used by the cytosolic enzyme glycerol-3-phosphate dehydrogenase [NAD(+)] to synthesize sn-glycerol 3-phosphate. Second, the mitochondrial outer membrane enzyme glycerol-3-phosphate acyltransferase esterifies an acyl-group to the sn-1 position of sn-glycerol 3-phosphate to form 1-acyl-sn-glycerol 3-phosphate (lysophosphatidic acid or LPA). Third, the enzyme 1-acyl-sn-glycerol-3-phosphate acyltransferase converts LPA into phosphatidic acid (PA or 1,2-diacyl-sn-glycerol 3-phosphate) by esterifying an acyl-group to the sn-2 position of the glycerol backbone. PA is then transferred to the inner mitochondrial membrane to continue cardiolipin synthesis. Fourth, magnesium-dependent phosphatidate cytidylyltransferase catalyzes the conversion of PA into CDP-diacylglycerol. Fifth, CDP-diacylglycerol--glycerol-3-phosphate 3-phosphatidyltransferase synthesizes phosphatidylglycerophosphate (PGP). Sixth, phosphatidylglycerophosphatase and protein-tyrosine phosphatase dephosphorylates PGP to form phosphatidylglycerol (PG). Last, cardiolipin synthase catalyzes the synthesis of cardiolipin by transferring a phosphatidyl group from a second CDP-diacylglycerol to PG. It requires a divalent metal cation cofactor.

Reactions among these elements:
1. Dihydroxyacetone phosphate + NADH => Glycerol 3-phosphate + NAD; enzyme: Glycerol-3-phosphate dehydrogenase [NAD(+)], cytoplasmic (GPD1)
2. Anteisotridecanoyl-CoA + Glycerol 3-phosphate => Coenzyme A + LysoPA(a-13:0/0:0); enzyme: Glycerol-3-phosphate acyltransferase
3. LysoPA(a-13:0/0:0) + Isotridecanoyl-CoA => PA(a-13:0/i-13:0) + Coenzyme A; enzyme: 1-Acyl-sn-glycerol-3-phosphate acyltransferase epsilon
4. Cytidine triphosphate + PA(a-13:0/i-13:0) => Pyrophosphate + CDP-DG(a-13:0/i-13:0); enzyme: Phosphatidate cytidylyltransferase 2
5. CDP-DG(a-13:0/i-13:0) + Glycerol 3-phosphate => PGP(a-13:0/i-13:0) + Cytidine monophosphate; enzyme: CDP-diacylglycerol--glycerol-3-phosphate 3-phosphatidyltransferase, mitochondrial

Proteins:
Glycerol-3-phosphate dehydrogenase [NAD(+)], cytoplasmic (GPD1, Q5EA88); Glycerol-3-phosphate dehydrogenase [NAD(+)], cytoplasmic (GPD1, Q2HJE6); Phosphatidate cytidylyltransferase 2 (CDS2, A0JNC1); CDP-diacylglycerol--glycerol-3-phosphate 3-phosphatidyltransferase, mitochondrial (PGS1, Q2KJ28); Glycerol-3-phosphate acyltransferase; 1-Acyl-sn-glycerol-3-phosphate acyltransferase epsilon; Phosphatidylglycerophosphatase and protein-tyrosine phosphatase 1; Cardiolipin synthase

Genes in the diagram:
GPAM, AGPAT4, PTPMT1, CRLS1

Metabolites:
Anteisotridecanoyl-CoA; CDP-DG(a-13:0/i-13:0); Coenzyme A; Cytidine monophosphate; Cytidine triphosphate; Dihydroxyacetone phosphate; Glycerol 3-phosphate; Hydrogen Ion; Isotridecanoyl-CoA; LysoPA(a-13:0/0:0); NAD; NADH; PA(a-13:0/i-13:0); PG(16:0/16:0); PGP(a-13:0/i-13:0); Phosphate; Pyrophosphate; Water